model_tgondii_dss (BioSystemsUM/merlinv4_paper): Taurine and hypotaurine metabolism
Organism: Toxoplasma gondii ME49
3 reactions and 4 genes.

1. L-Cysteine + Oxygen <=> 3-Sulfino-L-alanine, EC 1.13.11.20
   Oxygen + L-Cysteine <-> 3-Sulfino-L-alanine  (inside)
   Genes: TGME49_244406

2. L-Glutamate + NAD+ + H2O <=> 2-Oxoglutarate + Ammonia + NADH + H+, EC 1.4.1.2, 1.4.1.3, 1.4.1.14
   H2O + L-Glutamate + NAD+ <-> H+ + Ammonia + NADH + 2-Oxoglutarate  (inside)
   Genes: TGME49_249390

3. L-Alanine + NAD+ + H2O <=> Pyruvate + Ammonia + NADH + H+, EC 1.4.1.1
   H2O + NAD+ + L-Alanine <-> H+ + Ammonia + NADH + Pyruvate  (inside)
   Genes: TGME49_203500 or TGME49_315260